One subsystem of filtered-Reactions.tbl (DriesClose/Validation-PaRMMoSaHN), a genome-scale metabolic model of an organism or community that the file does not name: 3 reactions and 1 gene.

- D-Glucose + ATP -> H+ + ADP + D-glucose-6-phosphate in the cytosol. ATP:D-glucose 6-phosphotransferase (EC 2.7.1.1, 2.7.1.2), encoded by MAHDIM_11645.
- beta-D-Glucose + ATP -> H+ + ADP + beta-D-Glucose 6-phosphate in the cytosol. ATP:beta-D-glucose 6-phosphotransferase (EC 2.7.1.1, 2.7.1.2), encoded by MAHDIM_11645.
- ATP + ALPHA-D-GLUCOSE -> H+ + ADP + 6-O-phosphonato-alpha-D-glucopyranose in the cytosol. ATP:alpha-D-glucose 6-phosphotransferase (EC 2.7.1.1, 2.7.1.2), encoded by MAHDIM_11645.

Subsystem: trehalose degradation II (cytosolic)